C_beijerinckii_791 (DriesClose/Validation-PaRMMoSaHN): L-cysteine biosynthesis IX (Trichomonas vaginalis)
Organism: an organism or community that the file does not name
3 reactions and 4 genes.

reaction | equation | compartment | EC | gene rule | PMID
rxn00649_c0: O3-acetyl-L-serine:hydrogen-sulfide 2-amino-2-carboxyethyltransferase | O-Acetyl-L-serine + H2S → Acetate + L-Cysteine | cytosol | 2.5.1.47 | HFBJIN_03150 or HFBJIN_03415 or HFBJIN_22395 | -
rxn02914_c0: 3-Phosphoserine:2-oxoglutarate aminotransferase | 2-Oxoglutarate + phosphoserine ⇌ L-Glutamate + 3-Phosphonooxypyruvate | cytosol | 2.6.1.52 | HFBJIN_00425 | -
rxn03445_c0: O-Phospho-4-hydroxy-L-threonine:2-oxoglutarate aminotransferase | 2-Oxoglutarate + 4-(Phosphonooxy)-threonine ⇌ L-Glutamate + 2-Oxo-3-hydroxy-4-phosphobutanoate | cytosol | 2.6.1.52 | HFBJIN_00425 | -

Genes: HFBJIN_03150, HFBJIN_03415, HFBJIN_22395, HFBJIN_00425